# Nucleotide metabolism - Francisella tularensis subsp. holarctica FSC200
KEGG pathway fti01232
Organism: Francisella tularensis subsp. holarctica FSC200 (Prokaryotes > Bacteria > other Gammaproteobacteria > Francisella)
Projected from a reference pathway through KEGG orthologs, so not all of it need apply to this organism.
Class: Pathway map

Deoxyribonucleotide biosynthesis, ADP/GDP/CDP/UDP => dATP/dGTP/dCTP/dUTP (module M00053, complete in this genome):
(1) ADP => dADP. dADP + Thioredoxin disulfide + H2O <=> Thioredoxin + ADP (R02017, EC 1.17.4.1). Catalysed by ribonucleoside-diphosphate reductase alpha chain: nrdA (FTS_0966); ribonucleoside-diphosphate reductase beta chain: FTS_0964.
(2) dADP <=> dATP. ATP + dADP <=> ADP + dATP (R01137, EC 2.7.4.6). Catalysed by nucleoside-diphosphate kinase: ndk (FTS_1283).
(3) New starting compound: GDP => dGDP. dGDP + Thioredoxin disulfide + H2O <=> GDP + Thioredoxin (R02019, EC 1.17.4.1). Catalysed by ribonucleoside-diphosphate reductase alpha chain: nrdA; ribonucleoside-diphosphate reductase beta chain: FTS_0964.
(4) dGDP <=> dGTP. ATP + dGDP <=> ADP + dGTP (R01857, EC 2.7.4.6). Catalysed by nucleoside-diphosphate kinase: ndk.
(5) New starting compound: CDP => dCDP. dCDP + Thioredoxin disulfide + H2O <=> Thioredoxin + CDP (R02024, EC 1.17.4.1). Catalysed by ribonucleoside-diphosphate reductase alpha chain: nrdA; ribonucleoside-diphosphate reductase beta chain: FTS_0964.
(6) dCDP <=> dCTP. ATP + dCDP <=> ADP + dCTP (R02326, EC 2.7.4.6). Catalysed by nucleoside-diphosphate kinase: ndk.
(7) New starting compound: UDP <=> dUDP. dUDP + Thioredoxin disulfide + H2O <=> Thioredoxin + UDP (R02018, EC 1.17.4.1). Catalysed by ribonucleoside-diphosphate reductase alpha chain: nrdA; ribonucleoside-diphosphate reductase beta chain: FTS_0964.
(8) dUDP <=> dUTP. ATP + dUDP <=> ADP + dUTP (R02331, EC 2.7.4.6). Catalysed by nucleoside-diphosphate kinase: ndk.

Pyrimidine deoxyribonucleotide biosynthesis, UDP => dTTP (module M00938, complete in this genome):
(1) UDP <=> dUDP. Reaction R02018 (nrdA, FTS_0964), as in step 7 of module M00053.
(2) dUDP <=> dUTP. Reaction R02331 (ndk), as in step 8 of module M00053.
(3) dUTP => dUMP. dUTP + H2O <=> dUMP + Diphosphate (R02100, EC 3.6.1.23). Catalysed by dUTP diphosphatase: dut (FTS_0227).
(4) dUMP => dTMP. dUMP + 5,10-Methylenetetrahydrofolate <=> Dihydrofolate + dTMP (R02101, EC 2.1.1.45). Catalysed by thymidylate synthase: thyA (FTS_0715).
(5) dTMP => dTDP. ATP + dTMP <=> ADP + dTDP (R02094, EC 2.7.4.9). Catalysed by dTMP kinase: tmk (FTS_1619).
(6) dTDP <=> dTTP. ATP + dTDP <=> ADP + dTTP (R02093, EC 2.7.4.6). Catalysed by nucleoside-diphosphate kinase: ndk.

Guanine ribonucleotide biosynthesis, IMP => GDP,GTP (module M00050, complete in this genome):
(1) IMP => Xanthosine 5'-phosphate. IMP + NAD+ + H2O <=> Xanthosine 5'-phosphate + NADH + H+ (R01130, EC 1.1.1.205). Catalysed by IMP dehydrogenase: guaB (FTS_1444).
(2) Xanthosine 5'-phosphate => GMP. ATP + Xanthosine 5'-phosphate + Ammonia <=> AMP + Diphosphate + GMP (R01230, EC 6.3.5.2). Catalysed by GMP synthase (glutamine-hydrolysing): guaA (FTS_1044). Alternatively: ATP + Xanthosine 5'-phosphate + L-Glutamine + H2O <=> AMP + Diphosphate + GMP + L-Glutamate (R01231, EC 6.3.5.2). Catalysed by GMP synthase (glutamine-hydrolysing): guaA.
(3) GMP <=> GDP. ATP + GMP <=> ADP + GDP (R00332, EC 2.7.4.8). Catalysed by guanylate kinase: gmk (FTS_1359).
(4) GDP <=> GTP. ATP + GDP <=> ADP + GTP (R00330, EC 2.7.4.6). Catalysed by nucleoside-diphosphate kinase: ndk.

Pyrimidine ribonucleotide biosynthesis, UMP => UDP/UTP,CDP/CTP (module M00052, complete in this genome):
(1) UMP <=> UDP. ATP + UMP <=> ADP + UDP (R00158, EC 2.7.4.22). Catalysed by uridylate kinase: pyrH (FTS_0223).
(2) UDP <=> UTP. ATP + UDP <=> ADP + UTP (R00156, EC 2.7.4.6). Catalysed by nucleoside-diphosphate kinase: ndk.
(3) UTP => CTP. ATP + UTP + Ammonia <=> ADP + Orthophosphate + CTP (R00571, EC 6.3.4.2). Catalysed by CTP synthase: pyrG (FTS_1284). Alternatively: ATP + UTP + L-Glutamine + H2O <=> ADP + Orthophosphate + CTP + L-Glutamate (R00573, EC 6.3.4.2). Catalysed by CTP synthase: pyrG.
(4) CTP <=> CDP. ATP + CDP <=> ADP + CTP (R00570, EC 2.7.4.6). Catalysed by nucleoside-diphosphate kinase: ndk.

Adenine ribonucleotide biosynthesis, IMP => ADP,ATP (module M00049, complete in this genome):
(1) IMP => N6-(1,2-Dicarboxyethyl)-AMP. GTP + IMP + L-Aspartate <=> GDP + Orthophosphate + N6-(1,2-Dicarboxyethyl)-AMP (R01135, EC 6.3.4.4). Catalysed by adenylosuccinate synthase: purA (FTS_1878).
(2) N6-(1,2-Dicarboxyethyl)-AMP => AMP. N6-(1,2-Dicarboxyethyl)-AMP <=> Fumarate + AMP (R01083, EC 4.3.2.2). Catalysed by adenylosuccinate lyase: purB (FTS_1802).
(3) AMP <=> ADP. ATP + AMP <=> 2 ADP (R00127, EC 2.7.4.3). Catalysed by adenylate kinase: adk (FTS_0787).
(4) ADP <=> ATP. ATP + NDP <=> ADP + Nucleoside triphosphate (R00331, EC 2.7.4.6). Catalysed by nucleoside-diphosphate kinase: ndk.

Further reactions:
Adenosine => Inosine. Adenosine + H2O <=> Inosine + Ammonia (R01560, EC 3.5.4.4). Catalysed by purine-nucleoside/S-methyl-5'-thioadenosine phosphorylase / adenosine deaminase: FTS_0867.
Inosine <=> Hypoxanthine. Inosine + Orthophosphate <=> Hypoxanthine + alpha-D-Ribose 1-phosphate (R01863, EC 2.4.2.1). Catalysed by purine-nucleoside phosphorylase: deoD (FTS_1432); purine-nucleoside/S-methyl-5'-thioadenosine phosphorylase / adenosine deaminase: FTS_0867.
Guanosine <=> Guanine. Guanosine + Orthophosphate <=> Guanine + alpha-D-Ribose 1-phosphate (R02147, EC 2.4.2.1). Catalysed by purine-nucleoside phosphorylase: deoD; purine-nucleoside/S-methyl-5'-thioadenosine phosphorylase / adenosine deaminase: FTS_0867.
Adenine <=> AMP. AMP + Diphosphate <=> Adenine + 5-Phospho-alpha-D-ribose 1-diphosphate (R00190, EC 2.4.2.7). Catalysed by adenine phosphoribosyltransferase: apt (FTS_1737).
Hypoxanthine => IMP. IMP + Diphosphate <=> Hypoxanthine + 5-Phospho-alpha-D-ribose 1-diphosphate (R01132, EC 2.4.2.8). Catalysed by hypoxanthine phosphoribosyltransferase: hpt (FTS_1879).
dGTP => Deoxyguanosine. dGTP + H2O <=> Deoxyguanosine + Triphosphate (R01856, EC 3.1.5.1). Catalysed by dGTPase: dgt (FTS_1470).
Deoxyguanosine <=> Guanine. Deoxyguanosine + Orthophosphate <=> Guanine + 2-Deoxy-D-ribose 1-phosphate (R01969, EC 2.4.2.1). Catalysed by purine-nucleoside phosphorylase: deoD.
Guanine => GMP. GMP + Diphosphate <=> Guanine + 5-Phospho-alpha-D-ribose 1-diphosphate (R01229, EC 2.4.2.8). Catalysed by hypoxanthine phosphoribosyltransferase: hpt.
dGMP <=> dGDP. ATP + dGMP <=> ADP + dGDP (R02090, EC 2.7.4.8). Catalysed by guanylate kinase: gmk.
Uracil => UMP. UMP + Diphosphate <=> Uracil + 5-Phospho-alpha-D-ribose 1-diphosphate (R00966, EC 2.4.2.9). Catalysed by uracil phosphoribosyltransferase: upp (FTS_1484).
Uridine => UMP. ATP + Uridine <=> ADP + UMP (R00964, EC 2.7.1.48). Catalysed by uridine kinase: udk (FTS_1498).
Uridine => UMP. GTP + Uridine <=> GDP + UMP (R00968, EC 2.7.1.48). Catalysed by uridine kinase: udk.
Uridine <=> Uracil. Uridine + Orthophosphate <=> Uracil + alpha-D-Ribose 1-phosphate (R01876, EC 2.4.2.3). Catalysed by uridine phosphorylase: udp (FTS_1453).
Cytidine => CMP. ATP + Cytidine <=> ADP + CMP (R00513, EC 2.7.1.48). Catalysed by uridine kinase: udk.
CMP <=> CDP. ATP + CMP <=> ADP + CDP (R00512, EC 2.7.4.25). Catalysed by CMP/dCMP kinase: cmk (FTS_0992).
Cytidine => CMP. GTP + Cytidine <=> GDP + CMP (R00517, EC 2.7.1.48). Catalysed by uridine kinase: udk.
Cytidine => Uridine. Cytidine + H2O <=> Uridine + Ammonia (R01878, EC 3.5.4.5). Catalysed by cytidine deaminase: cdd (FTS_1454).
dUMP => dUDP. ATP + dUMP <=> ADP + dUDP (R02098, EC 2.7.4.9). Catalysed by dTMP kinase: tmk.
Deoxyuridine => dUMP. ATP + Deoxyuridine <=> ADP + dUMP (R02099, EC 2.7.1.21). Catalysed by thymidine kinase: tdk (FTS_0880).
dCMP <=> dCDP. ATP + dCMP <=> ADP + dCDP (R01665, EC 2.7.4.25). Catalysed by CMP/dCMP kinase: cmk.
Deoxycytidine => Deoxyuridine. Deoxycytidine + H2O <=> Deoxyuridine + Ammonia (R02485, EC 3.5.4.5). Catalysed by cytidine deaminase: cdd.
dCTP => dUTP. dCTP + H2O <=> dUTP + Ammonia (R02325, EC 3.5.4.13). Catalysed by dCTP deaminase: dcd (FTS_1183).
Thymidine => dTMP. ATP + Thymidine <=> ADP + dTMP (R01567, EC 2.7.1.21). Catalysed by thymidine kinase: tdk.
Adenosine <=> Adenine. Adenosine + Orthophosphate <=> Adenine + alpha-D-Ribose 1-phosphate (R01561, EC 2.4.2.1). Catalysed by purine-nucleoside phosphorylase: deoD; purine-nucleoside/S-methyl-5'-thioadenosine phosphorylase / adenosine deaminase: FTS_0867.
Xanthine => Xanthosine 5'-phosphate. Xanthosine 5'-phosphate + Diphosphate <=> Xanthine + 5-Phospho-alpha-D-ribose 1-diphosphate (R02142, EC 2.4.2.8). Catalysed by hypoxanthine phosphoribosyltransferase: hpt.
Xanthosine <=> Xanthine. Xanthosine + Orthophosphate <=> Xanthine + alpha-D-Ribose 1-phosphate (R02297, EC 2.4.2.1). Catalysed by purine-nucleoside phosphorylase: deoD.
XTP => Xanthosine 5'-phosphate. XTP + H2O <=> Xanthosine 5'-phosphate + Diphosphate (R02720, EC 3.6.1.66). Catalysed by XTP/dITP diphosphohydrolase: rdgB (FTS_0550).
dIDP <=> dITP. ATP + dIDP <=> ADP + dITP (R03530, EC 2.7.4.6). Catalysed by nucleoside-diphosphate kinase: ndk.
dITP => 2'-Deoxyinosine 5'-phosphate. dITP + H2O <=> 2'-Deoxyinosine 5'-phosphate + Diphosphate (R03531, EC 3.6.1.66). Catalysed by XTP/dITP diphosphohydrolase: rdgB.
Deoxyinosine <=> Hypoxanthine. Deoxyinosine + Orthophosphate <=> Hypoxanthine + 2-Deoxy-D-ribose 1-phosphate (R02748, EC 2.4.2.1). Catalysed by purine-nucleoside phosphorylase: deoD.
IDP <=> ITP. ATP + IDP <=> ADP + ITP (R00722, EC 2.7.4.6). Catalysed by nucleoside-diphosphate kinase: ndk.
dAMP <=> dADP. ATP + dAMP <=> ADP + dADP (R01547, EC 2.7.4.3). Catalysed by adenylate kinase: adk.
Deoxyadenosine <=> Adenine. Deoxyadenosine + Orthophosphate <=> Adenine + 2-Deoxy-D-ribose 1-phosphate (R02557, EC 2.4.2.1). Catalysed by purine-nucleoside phosphorylase: deoD.

Modules complete in this genome:
Adenine ribonucleotide biosynthesis, IMP => ADP,ATP (M00049)
Guanine ribonucleotide biosynthesis, IMP => GDP,GTP (M00050)
Pyrimidine ribonucleotide biosynthesis, UMP => UDP/UTP,CDP/CTP (M00052)
Deoxyribonucleotide biosynthesis, ADP/GDP/CDP/UDP => dATP/dGTP/dCTP/dUTP (M00053)
Pyrimidine deoxyribonucleotide biosynthesis, UDP => dTTP (M00938)
